model_modified (SysBioChalmers/EnzymeConstrained_humanModels): Vitamin B12 metabolism
Organism: Homo sapiens
4 reactions and 2 genes.

1. HMR_8613
   2 aquacob(III)alamin + H+ + NADH → 2 cob(II)alamin + 2 H2O + NAD+  (cytosol)

2. HMR_8615, EC 2.5.1.17
   ATP + cob(II)alamin + H+ ⇌ cob(I)alamin + triphosphate  (mitochondria)
   Genes: MMAB or ENSG00000151611

3. HMR_8616, EC 2.5.1.17
   ATP + cob(I)alamin + H+ ⇌ cobamide-coenzyme + triphosphate  (mitochondria)
   Genes: MMAB or ENSG00000151611

4. Cob(I)Alamin Adenosyltransferase, Mitochondrial, EC 2.5.1.17
   ATP + cob(I)alamin + H+ ⇌ cobamide-coenzyme + triphosphate  (mitochondria)
   Genes: ENSG00000151611
   Evidence: PMID 12438653, 14633777, 6313022

Genes: MMAB, ENSG00000151611